Pathway: Biosynthesis of nucleotide sugars - Streptomyces cyaneochromogenes
KEGG pathway scya01250
Organism: Streptomyces cyaneochromogenes (Prokaryotes > Bacteria > Actinomycetota > Streptomyces)
The steps and any description are KEGG's general ones. This genome's genes are matched to them by orthology.
Class: Pathway map

UDP-MurNAc biosynthesis, Fru-6P => UDP-MurNAc (module M00995, complete in this genome)
1) D-Fructose 6-phosphate => D-Glucosamine 6-phosphate. L-Glutamine + D-Fructose 6-phosphate <=> L-Glutamate + D-Glucosamine 6-phosphate (R00768, EC 2.6.1.16). Catalysed by glutamine---fructose-6-phosphate transaminase (isomerizing): glmS (EJ357_16840), glmS (EJ357_27930), EJ357_30915.
2) D-Glucosamine 6-phosphate => alpha-D-Glucosamine 1-phosphate. alpha-D-Glucosamine 1-phosphate <=> D-Glucosamine 6-phosphate (R02060, EC 5.4.2.10). Catalysed by phosphoglucosamine mutase: EJ357_27890.
3) alpha-D-Glucosamine 1-phosphate => N-Acetyl-alpha-D-glucosamine 1-phosphate. Acetyl-CoA + alpha-D-Glucosamine 1-phosphate <=> CoA + N-Acetyl-alpha-D-glucosamine 1-phosphate (R05332, EC 2.3.1.157). Catalysed by bifunctional UDP-N-acetylglucosamine pyrophosphorylase / glucosamine-1-phosphate N-acetyltransferase: glmU (EJ357_18850).
4) N-Acetyl-alpha-D-glucosamine 1-phosphate => UDP-N-acetyl-alpha-D-glucosamine. UTP + N-Acetyl-alpha-D-glucosamine 1-phosphate <=> Diphosphate + UDP-N-acetyl-alpha-D-glucosamine (R00416, EC 2.7.7.23). Catalysed by bifunctional UDP-N-acetylglucosamine pyrophosphorylase / glucosamine-1-phosphate N-acetyltransferase: glmU.
5) UDP-N-acetyl-alpha-D-glucosamine => UDP-N-acetyl-3-(1-carboxyvinyl)-D-glucosamine. Phosphoenolpyruvate + UDP-N-acetyl-alpha-D-glucosamine <=> UDP-N-acetyl-3-(1-carboxyvinyl)-D-glucosamine + Orthophosphate (R00660, EC 2.5.1.7). Catalysed by UDP-N-acetylglucosamine 1-carboxyvinyltransferase: murA (EJ357_17705), EJ357_35490.
6) UDP-N-acetyl-3-(1-carboxyvinyl)-D-glucosamine => UDP-N-acetylmuramate. UDP-N-acetylmuramate + NAD+ <=> UDP-N-acetyl-3-(1-carboxyvinyl)-D-glucosamine + NADH + H+ (R03191, EC 1.3.1.98). Catalysed by UDP-N-acetylmuramate dehydrogenase: EJ357_27505. Alternatively: UDP-N-acetylmuramate + NADP+ <=> UDP-N-acetyl-3-(1-carboxyvinyl)-D-glucosamine + NADPH + H+ (R03192, EC 1.3.1.98). Catalysed by UDP-N-acetylmuramate dehydrogenase: EJ357_27505.

UDP-Glc biosynthesis, Glc => UDP-Glc (module M00549, complete in this genome)
1) alpha-D-Glucose => alpha-D-Glucose 6-phosphate. ATP + alpha-D-Glucose <=> ADP + alpha-D-Glucose 6-phosphate (R01786, EC 2.7.1.2). Catalysed by glucokinase: EJ357_05195, EJ357_12475, EJ357_20715, EJ357_37940. Alternatively: Polyphosphate + alpha-D-Glucose <=> Polyphosphate + alpha-D-Glucose 6-phosphate (R02189, EC 2.7.1.63). Catalysed by polyphosphate glucokinase: EJ357_29780.
2) alpha-D-Glucose 6-phosphate => D-Glucose 1-phosphate. D-Glucose 1-phosphate <=> alpha-D-Glucose 6-phosphate (R00959, EC 5.4.2.2). Catalysed by phosphoglucomutase: EJ357_01985.
3) D-Glucose 1-phosphate => UDP-glucose. UTP + D-Glucose 1-phosphate <=> Diphosphate + UDP-glucose (R00289, EC 2.7.7.9). Catalysed by UTP--glucose-1-phosphate uridylyltransferase: EJ357_04340, galU (EJ357_07225), galU (EJ357_19240).

dTDP-L-Rha biosynthesis, Glc-1P => dTDP-L-Rha (module M00793, complete in this genome)
1) D-Glucose 1-phosphate => dTDP-glucose. dTTP + D-Glucose 1-phosphate <=> Diphosphate + dTDP-glucose (R02328, EC 2.7.7.24). Catalysed by glucose-1-phosphate thymidylyltransferase: EJ357_03015.
2) dTDP-glucose => dTDP-4-oxo-6-deoxy-D-glucose. dTDP-glucose <=> dTDP-4-oxo-6-deoxy-D-glucose + H2O (R06513, EC 4.2.1.46). Catalysed by dTDP-glucose 4,6-dehydratase: rfbB (EJ357_03010).
3) dTDP-4-oxo-6-deoxy-D-glucose <=> dTDP-4-dehydro-beta-L-rhamnose (R06514, EC 5.1.3.13). Catalysed by dTDP-4-dehydrorhamnose 3,5-epimerase: rfbC (EJ357_02995), rfbC (EJ357_37060).
4) dTDP-4-dehydro-beta-L-rhamnose => dTDP-L-rhamnose. dTDP-L-rhamnose + NADP+ <=> dTDP-4-dehydro-beta-L-rhamnose + NADPH + H+ (R02777, EC 1.1.1.133). Catalysed by dTDP-4-dehydrorhamnose reductase: rfbD (EJ357_03005), EJ357_42720.

GDP-Man biosynthesis, Fru-6P => GDP-Man (module M01000, complete in this genome)
1) D-Fructose 6-phosphate <=> D-Mannose 6-phosphate. D-Mannose 6-phosphate <=> D-Fructose 6-phosphate (R00772, EC 5.3.1.8). Catalysed by mannose-6-phosphate isomerase: manA (EJ357_18215).
2) D-Mannose 6-phosphate <=> D-Mannose 1-phosphate (R01818, EC 5.4.2.8). Catalysed by phosphomannomutase: EJ357_18230, EJ357_29120; mannose-1-phosphate guanylyltransferase / phosphomannomutase: EJ357_07635.
3) D-Mannose 1-phosphate => GDP-mannose. GTP + D-Mannose 1-phosphate <=> Diphosphate + GDP-mannose (R00885, EC 2.7.7.13). Catalysed by mannose-1-phosphate guanylyltransferase: EJ357_18290; mannose-1-phosphate guanylyltransferase / phosphomannomutase: EJ357_07635.

UDP-Gal biosynthesis, Gal => UDP-Gal (module M00554, complete in this genome)
1) alpha-D-Galactose => alpha-D-Galactose 1-phosphate. ATP + alpha-D-Galactose <=> ADP + alpha-D-Galactose 1-phosphate (R01092, EC 2.7.1.6). Catalysed by galactokinase: galK (EJ357_18935).
2) alpha-D-Galactose 1-phosphate => UDP-alpha-D-galactose. UDP-glucose + alpha-D-Galactose 1-phosphate <=> D-Glucose 1-phosphate + UDP-alpha-D-galactose (R00955, EC 2.7.7.12). Catalysed by UDPglucose--hexose-1-phosphate uridylyltransferase: galT (EJ357_18945).

Further reactions
N-Acetyl-D-mannosamine 6-phosphate => N-Acetylneuraminate 9-phosphate. N-Acetylneuraminate 9-phosphate + Orthophosphate <=> N-Acetyl-D-mannosamine 6-phosphate + Phosphoenolpyruvate + H2O (R04435, EC 2.5.1.56). Catalysed by N-acetylneuraminate synthase: EJ357_28925.
D-Glucose 1-phosphate => CDP-glucose. CTP + D-Glucose 1-phosphate <=> Diphosphate + CDP-glucose (R00956, EC 2.7.7.33). Catalysed by glucose-1-phosphate cytidylyltransferase: EJ357_37095.
UDP-N-acetyl-alpha-D-glucosamine => UDP-N-acetyl-2-amino-2-deoxy-D-glucuronate. UDP-N-acetyl-alpha-D-glucosamine + 2 NAD+ + H2O <=> UDP-N-acetyl-2-amino-2-deoxy-D-glucuronate + 2 NADH + 2 H+ (R00421, EC 1.1.1.136). Catalysed by UDP-N-acetyl-D-glucosamine dehydrogenase: EJ357_22035, EJ357_28155, EJ357_39710.
N-Acetyl-D-mannosamine => N-Acetylneuraminate. N-Acetylneuraminate + Orthophosphate <=> N-Acetyl-D-mannosamine + Phosphoenolpyruvate + H2O (R01804, EC 2.5.1.56). Catalysed by N-acetylneuraminate synthase: EJ357_28925.
UDP-glucose => UDP-glucuronate. UDP-glucose + H2O + 2 NAD+ <=> UDP-glucuronate + 2 NADH + 2 H+ (R00286, EC 1.1.1.22). Catalysed by UDPglucose 6-dehydrogenase: EJ357_18360, EJ357_27860.
UDP-N-acetyl-alpha-D-glucosamine <=> UDP-N-acetyl-D-mannosamine (R00420, EC 5.1.3.14). Catalysed by UDP-N-acetylglucosamine 2-epimerase (non-hydrolysing): EJ357_39720.
UDP-glucose <=> UDP-alpha-D-galactose (R00291, EC 5.1.3.2). Catalysed by UDP-glucose 4-epimerase: galE (EJ357_17995), galE (EJ357_18940), galE (EJ357_19840), EJ357_26450, galE (EJ357_40505), galE (EJ357_41095).
D-Glucose 1-phosphate => ADP-glucose. ATP + D-Glucose 1-phosphate <=> Diphosphate + ADP-glucose (R00948, EC 2.7.7.27). Catalysed by glucose-1-phosphate adenylyltransferase: glgC (EJ357_04930).
GDP-mannose => GDP-D-mannuronate. GDP-mannose + H2O + 2 NAD+ <=> GDP-D-mannuronate + 2 NADH + 2 H+ (R00880, EC 1.1.1.132). Catalysed by GDP-mannose 6-dehydrogenase: EJ357_37150.
GDP-mannose <=> GDP-L-galactose (R00889, EC 5.1.3.18). Catalysed by GDP-D-mannose 3', 5'-epimerase: EJ357_27645.
GDP-mannose <=> GDP-L-gulose (R07672, EC 5.1.3.18). Catalysed by GDP-D-mannose 3', 5'-epimerase: EJ357_27645.
dTDP-6-deoxy-beta-L-talose <=> dTDP-L-rhamnose (R10279, EC 5.1.3.25). Catalysed by dTDP-L-rhamnose 4-epimerase: EJ357_37320.
alpha-D-Glucose 6-phosphate <=> D-Fructose 6-phosphate (R13199, EC 5.3.1.9). Catalysed by glucose-6-phosphate isomerase: EJ357_11245, EJ357_39785.
D-Fructose => D-Fructose 6-phosphate. ATP + D-Fructose <=> ADP + D-Fructose 6-phosphate (R00760, EC 2.7.1.4). Catalysed by fructokinase: EJ357_11315, EJ357_37355.

Modules complete in this genome
UDP-Glc biosynthesis, Glc => UDP-Glc (M00549)
UDP-Gal biosynthesis, Gal => UDP-Gal (M00554)
dTDP-L-Rha biosynthesis, Glc-1P => dTDP-L-Rha (M00793)
UDP-GlcNAc biosynthesis, prokaryotes, Fru-6P => UDP-GlcNAc (M00909)
UDP-MurNAc biosynthesis, Fru-6P => UDP-MurNAc (M00995)
GDP-Man biosynthesis, Fru-6P => GDP-Man (M01000)
